SRR9221950.asm1 (Gibbons-Lab/2021_microbiome_course_data): Alternate Carbon and Nitrogen source, Dipeptide Metabolism
Organism: an organism or community that the file does not name
13 reactions and 1 gene.
The model file names no subsystems; reactions are grouped by the subsystem or pathway that their identifiers have in BiGG, VMH, KEGG or MetaCyc, so a group may be only a fragment of its pathway.

1. Aminopeptidase  Ala His
   L alaninylhistidine + H2O => L-Alanine + L-Histidine  (cytosol)
   Genes: k79_46_41

2. Aminopeptidase  Ala Leu
   L alaninylleucine + H2O => L-Alanine + L-Leucine  (cytosol)
   Genes: k79_46_41

3. Hydrolysis of Leucylleucine in the small intestine for cellular uptake, EC 3.4.13
   H2O + Leucylleucine <=> 2 L-Leucine  (cytosol)
   Genes: k79_46_41

4. Aminopeptidase  Ala Thr
   L alaninylthreonine + H2O => L-Alanine + L-Threonine  (cytosol)
   Genes: k79_46_41

5. Aminopeptidase  Ala Trp
   L alaninyltryptophan + H2O => L-Alanine + L-Tryptophan  (cytosol)
   Genes: k79_46_41

6. Aminopeptidase  Gly Gln
   L glycinylglutamine + H2O => L-Glutamine + Glycine  (cytosol)
   Genes: k79_46_41

7. Aminopeptidase  Gly Glu
   L glycinylglutamate + H2O => L-Glutamate + Glycine  (cytosol)
   Genes: k79_46_41

8. Aminopeptidase  Gly Met
   L Glycinylmethionine + H2O => Glycine + L-Methionine  (cytosol)
   Genes: k79_46_41

9. Aminopeptidase  Gly Ser
   L glycinylserine + H2O => Glycine + L-Serine  (cytosol)
   Genes: k79_46_41

10. Aminopeptidase  His Gly
   H2O + L histidinylglycine => Glycine + L-Histidine  (cytosol)
   Genes: k79_46_41

11. Aminopeptidase  His His
   H2O + L histidinylhistidine => 2 L-Histidine  (cytosol)
   Genes: k79_46_41

12. Hydrolysis of glycylycine for uptake
   Glycylglycine + H2O => 2 Glycine  (cytosol)
   Genes: k79_46_41

13. Hydrolysis of glycylphenylalanine, EC 3.4.11.2
   Glycylphenylalanine + H2O => Glycine + L-Phenylalanine  (cytosol)
   Genes: k79_46_41